Carbohydrate Metabolism in an organism or community that the file does not name
Subsystem of SRR9220513.asm1 (Gibbons-Lab/2021_microbiome_course_data), a genome-scale metabolic model of an organism or community that the file does not name. It holds 13 reactions and 13 genes.
The model file names no subsystems; reactions are grouped by the subsystem or pathway that their identifiers have in BiGG, VMH, KEGG or MetaCyc, so a group may be only a fragment of its pathway.

- H2O + Lactose-6-phosphate ⇌ D-Galactose 6-phosphate + Beta-D-Glucose in the cytosol. 6-phospho-beta-galactosidase, encoded by k141_22_33.
- ATP + Beta-D-Glucose → ADP + Beta D glucose 6 phosphate + H+ in the cytosol. ATP D-glucose 6-phosphotransferase, encoded by k141_114_2.
- D-Glucose ⇌ Beta-D-Glucose in the cytosol. Alpha-D-Glucose 1-epimerase, encoded by k141_91_54.
- Arbutin 6-phosphate + H2O → Beta D glucose 6 phosphate + Hydroquinone in the cytosol. Arbutin 6-phosphate glucohydrolase, encoded by k141_22_15.
- (S)-2-Acetolactate + H+ → R Acetoin + CO2 in the cytosol. Acetolactate decarboxylase (EC 4.1.1.5), encoded by k141_9_2.
- N-Acetyl-D-mannosamine + ATP → N-Acetyl-D-mannosamine 6-phosphate + ADP + H+ in the cytosol. N-acetyl-D-mannosamine kinase, encoded by k141_50_32.
- ATP + D-Gluconate → 6-Phospho-D-gluconate + ADP + H+ in the cytosol. Gluconokinase, encoded by k141_124_18.
- ATP + D-Glucose → ADP + D-Glucose 6-phosphate + H+ in the cytosol. Hexokinase (D-glucose:ATP), encoded by k141_114_2.
- ATP + D-Fructose → ADP + D-Fructose 6-phosphate + H+ in the cytosol. Hexokinase (D-fructose:ATP), encoded by k141_146_17.
- ATP + Deamino-NAD+ + Ammonium → AMP + NAD+ + Diphosphate + H+ in the cytosol. NAD synthase (nh3), encoded by k141_26_10.
- 2-Phosphoglycolate + H2O → Glycolate + Phosphate in the cytosol. Phosphoglycolate phosphatase, encoded by k141_171_47 or k141_85_27.
- ATP + D-Ribose → ADP + Alpha-D-Ribose 5-phosphate + H+ in the cytosol. Ribokinase reversible, encoded by k141_146_17.
- ATP + D-Tagatose 6-phosphate → ADP + D-Tagatose 1,6-biphosphate + H+ in the cytosol. Tagatose-6-phosphate kinase, encoded by k141_120_3 and k141_120_4.

Genes: k141_22_33, k141_22_15, k141_9_2, k141_50_32, k141_114_2, k141_91_54, k141_124_18, k141_146_17, k141_26_10, k141_171_47, k141_85_27, k141_120_3, k141_120_4